One subsystem of model_modified (SysBioChalmers/EnzymeConstrained_humanModels), a genome-scale metabolic model of Homo sapiens: 112 reactions and 159 genes.

1. HMR_3965, EC 3.6.1.23
   dUDP + H2O => dUMP + H+ + Pi  (cytosol)
   Genes: DUT

2. HMR_3968, EC 2.7.4.9
   ADP + dUDP <=> ATP + dUMP  (cytosol)
   Genes: DTYMK

3. Nucleoside-Triphosphate Diphosphatase, EC 3.6.1.19
   ATP + H2O => AMP + H+ + PPi  (mitochondria)
   Genes: ITPA

4. HMR_3967, EC 2.7.4.14
   CDP + GDP <=> CMP + GTP  (cytosol)
   Genes: CMPK1

5. HMR_3999, EC 3.6.1.5
   ADP + H2O => AMP + H+ + Pi  (extracellular)
   Genes: ENTPD1 or ENTPD3 or ENTPD8
   Evidence: PMID 11278936

6. HMR_4024, EC 2.7.4.14, 2.7.4.25
   ADP + CDP <=> ATP + CMP  (cytosol)
   Genes: CMPK1
   Evidence: PMID 10462544, 11912132, 132087, 7581800, 8867780

7. HMR_4026, EC 2.7.4.14
   ADP + CDP <=> ATP + CMP  (mitochondria)
   Genes: CMPK2
   Evidence: PMID 10462544, 11912132, 132087, 7581800, 8867780

8. HMR_4054, EC 2.7.1.21
   ATP + thymidine => ADP + dTMP + H+  (cytosol)
   Genes: TK1
   Evidence: PMID 1063125, 14519855, 3457791

9. HMR_4061, EC 3.6.1.39, 3.6.1.5
   H2O + UTP => H+ + Pi + UDP  (extracellular)
   Genes: ENTPD1 or ENTPD3 or ENTPD8
   Evidence: PMID 15652174, 16752921, 17095758

10. HMR_4083
   adenosine + ATP => ADP + AMP + H+  (mitochondria)
   Genes: ADK or DCK

11. HMR_4136, EC 3.6.5.1, 3.6.5.2, 3.6.5.3, 3.6.5.4, 3.6.5.5, 3.6.5.6
   GTP + H2O => GDP + H+ + Pi  (extracellular)
   Genes: ENTPD2 or DNM2 or DNM1L or EEF1A2 or DNM1 or ENTPD1 or EFL1 or EEF1A1 or GFM2 or EEF2 or ENTPD3 or GFM1 or CANT1 or TUFM or ENTPD5 or ENTPD8 or ENTPD4 or ENTPD6 or DNM3
   Evidence: PMID 15652174, 16752921, 17095758

12. HMR_4180, EC 2.7.1.48
   ATP + cytidine => ADP + CMP + H+  (cytosol)
   Genes: UCK1 or UCK2 or UCKL1
   Evidence: PMID 132087, 64250

13. HMR_4185, EC 2.7.7.4
   ATP + H+ + sulfate => adenylyl sulfate + PPi  (cytosol)
   Genes: PAPSS1 or PAPSS2
   Evidence: PMID 10679223

14. HMR_4186, EC 2.7.1.25
   adenylyl sulfate + ATP => ADP + PAPS  (cytosol)
   Genes: PAPSS1 or PAPSS2
   Evidence: PMID 10679223, 11931637

15. HMR_4342, EC 3.6.1.5, 3.6.1.6
   H2O + IDP => H+ + IMP + Pi  (extracellular)
   Genes: ENTPD2 or ENTPD1 or ENTPD3 or CANT1 or ENTPD5 or ENTPD8 or ENTPD4 or ENTPD6
   Evidence: PMID 15652174, 16752921, 17095758

16. HMR_4483, EC 2.7.1.21
   ATP + thymidine => ADP + dTMP + H+  (mitochondria)
   Genes: TK2
   Evidence: PMID 1063125, 14519855, 3457791

17. HMR_4516, EC 3.6.1.12
   dCDP + H2O => dCMP + H+ + Pi  (cytosol)
   Genes: DCTPP1
   Evidence: PMID 6121703

18. HMR_4507, EC 3.5.4.12
   dCMP + H2O => dUMP + NH3  (cytosol)
   Genes: DCTD
   Evidence: PMID 8448179

19. HMR_8450, EC 2.7.4.14
   dCDP + dGDP <=> dCMP + dGTP  (cytosol)
   Genes: CMPK1

20. HMR_8452, EC 2.7.4.14
   2 dCDP <=> dCMP + dCTP  (cytosol)
   Genes: CMPK1

21. HMR_8454, EC 2.7.4.14
   dADP + dCDP <=> dATP + dCMP  (cytosol)
   Genes: CMPK1

22. HMR_7160, EC 2.7.7.7
   0.3 dATP + 0.2 dCTP + 0.2 dGTP + 0.3 dTTP => DNA + PPi  (cytosol)
   Genes: REV3L or POLA2 or POLQ or POLD1 or POLB or POLD3 or POLE2 or POLI or POLA1 or POLD2 or RFC5 or TENT4A or POLE4 or POLK or POLM or POLN or MYBBP1A or POLG or POLE3 or POLL or POLH or POLD4 or POLE or POLG2

23. HMR_7163, EC 3.1.11.2
   DNA + H2O => 0.3 dAMP + 0.2 dCMP + 0.2 dGMP + 0.3 dTMP  (cytosol)
   Genes: RAD1 or ENSG00000164053 or RAD9A or TREX2

24. HMR_7802, EC 2.7.4.3
   2 dADP <=> dAMP + dATP  (cytosol)
   Genes: AK5

25. HMR_7869, EC 2.7.4.14
   dADP + UDP <=> dATP + UMP  (cytosol)
   Genes: CMPK1

26. HMR_8469, EC 2.7.4.14
   CDP + dADP <=> CMP + dATP  (cytosol)
   Genes: CMPK1

27. HMR_7863, EC 2.7.4.14
   CDP + UDP <=> CTP + UMP  (cytosol)
   Genes: CMPK1

28. HMR_7161, EC 2.7.7.6, 2.7.7.19, 2.7.7.52
   0.18 ATP + 0.3 CTP + 0.34 GTP + 0.18 UTP => PPi + RNA  (cytosol)
   Genes: POLR2J or POLR3B or RIPOR1 or POLR2B or POLR3E or POLR1H or POLR1A or TUT7 or PAPOLA or POLR2E or POLRMT or POLR2F or POLR2C or POLR2I or MTPAP or POLR3G or PAPOLG or POLR3GL or POLR1B or POLR3F or TUT4 or POLR1E or POLR2D or POLR2K or POLR3A or TUT1 or POLR3K or POLR2H or TENT2 or POLR2G or POLR3D or POLR1C or REG3A or POLR2L or NQO1 or ENSG00000181222 or POLR3C or ENSG00000186184 or PAPOLB

29. HMR_7164, EC 3.1.11.2
   H2O + RNA => 0.18 AMP + 0.3 CMP + 0.34 GMP + 0.18 UMP  (cytosol)
   Genes: RAD1 or ENSG00000164053 or RAD9A or TREX2

30. HMR_7865, EC 2.7.4.14
   2 UDP <=> UMP + UTP  (cytosol)
   Genes: CMPK1

31. HMR_7867, EC 2.7.4.14
   GDP + UDP <=> GTP + UMP  (cytosol)
   Genes: CMPK1

32. HMR_7871, EC 2.7.4.14
   dCDP + UDP <=> dCTP + UMP  (cytosol)
   Genes: CMPK1

33. HMR_8471, EC 2.7.4.14
   CDP + dCDP <=> CMP + dCTP  (cytosol)
   Genes: CMPK1

34. HMR_7873, EC 2.7.4.14
   dGDP + UDP <=> dGTP + UMP  (cytosol)
   Genes: CMPK1

35. HMR_8448, EC 2.7.4.14
   CDP + dGDP <=> CMP + dGTP  (cytosol)
   Genes: CMPK1

36. HMR_8456, EC 2.7.4.14
   dCDP + UDP <=> dCMP + UTP  (cytosol)
   Genes: CMPK1

37. HMR_8461, EC 2.7.4.3
   dCDP + GDP <=> dCMP + GTP  (cytosol)
   Genes: AK5

38. HMR_8463, EC 2.7.4.14
   CDP + dCDP <=> CTP + dCMP  (cytosol)
   Genes: CMPK1

39. HMR_8465, EC 2.7.4.14
   2 CDP <=> CMP + CTP  (cytosol)
   Genes: CMPK1

40. HMR_8467, EC 2.7.4.14
   CDP + UDP <=> CMP + UTP  (cytosol)
   Genes: CMPK1

41. HMR_4601, EC 2.7.1.113
   ATP + deoxyguanosine => ADP + dGMP + H+  (mitochondria)
   Genes: DGUOK
   Evidence: PMID 15748706

42. HMR_4633, EC 2.7.1.76
   ATP + deoxyadenosine => ADP + dAMP + H+  (cytosol)
   Genes: ADA
   Evidence: PMID 11812127, 202960

43. HMR_4680, EC 2.4.2.3
   2-deoxy-D-ribose-1-phosphate + uracil <=> deoxyuridine + Pi  (cytosol)
   Genes: UPP2 or UPP1
   Evidence: PMID 14038100, 14156740, 6198074, 7838140

44. HMR_4641, EC 2.7.1.21
   ATP + deoxyuridine => ADP + dUMP + H+  (cytosol)
   Genes: TK1
   Evidence: PMID 1063125, 16630572, 3457791

45. HMR_4806, EC 2.1.2.2
   10-formyl-THF + GAR => H+ + N-formyl-GAR + THF  (cytosol)
   Genes: GART
   Evidence: PMID 11381136, 4084560, 9265631

46. HMR_7162, EC 2.7.7.8
   0.18 ADP + 0.3 CDP + 0.34 GDP + 0.18 UDP => Pi + RNA  (cytosol)
   Genes: PNPT1

47. HMR_7713, EC 3.1.3.5
   AMP + H2O => adenosine + Pi  (lysosome)
   Genes: NT5C2 or NT5C1A or NT5C3A or NT5C or NT5E or NT5C3B or NT5C1B or NT5M

48. HMR_7716, EC 3.1.3.5
   H2O + UMP => Pi + uridine  (lysosome)
   Genes: NT5C2 or NT5C1A or NT5C3A or NT5C or NT5E or NT5C3B or NT5C1B or NT5M

49. HMR_7721, EC 3.1.3.5
   CMP + H2O => cytidine + Pi  (lysosome)
   Genes: NT5C2 or NT5C1A or NT5C3A or NT5C or NT5E or NT5C3B or NT5C1B or NT5M

50. HMR_7725, EC 3.1.3.-
   dTMP + H2O => Pi + thymidine  (lysosome)
   Genes: NT5C2 or NT5C1A or NT5C3A or NT5C or NT5E or NT5C3B or NT5C1B or NT5M

51. HMR_7728, EC 3.1.3.5
   GMP + H2O => guanosine + Pi  (lysosome)
   Genes: NT5C2 or NT5C1A or NT5C3A or NT5C or NT5E or NT5C3B or NT5C1B or NT5M

52. HMR_7800, EC 2.7.4.3
   ADP + GDP <=> AMP + GTP  (cytosol)
   Genes: AK5

53. HMR_7801, EC 2.7.4.10
   ADP + GDP <=> AMP + GTP  (mitochondria)
   Genes: AK3

54. HMR_7866, EC 2.7.4.14
   2 UDP <=> UMP + UTP  (nucleus)
   Genes: CMPK1

55. HMR_7864, EC 2.7.4.14
   CDP + UDP <=> CTP + UMP  (nucleus)
   Genes: CMPK1

56. HMR_7885, EC 2.7.4.6
   ADP + CTP <=> ATP + CDP  (nucleus)
   Genes: NME1-NME2 or NME1 or NME2

57. HMR_8449, EC 2.7.4.14
   CDP + dGDP <=> CMP + dGTP  (nucleus)
   Genes: CMPK1

58. HMR_7874, EC 2.7.4.14
   dGDP + UDP <=> dGTP + UMP  (nucleus)
   Genes: CMPK1

59. HMR_7888, EC 2.7.4.6
   ADP + dGTP <=> ATP + dGDP  (nucleus)
   Genes: NME1-NME2 or NME1 or NME2

60. HMR_8451, EC 2.7.4.14
   dCDP + dGDP <=> dCMP + dGTP  (nucleus)
   Genes: CMPK1

61. HMR_8453, EC 2.7.4.14
   2 dCDP <=> dCMP + dCTP  (nucleus)
   Genes: CMPK1

62. HMR_8455, EC 2.7.4.14
   dADP + dCDP <=> dATP + dCMP  (nucleus)
   Genes: CMPK1

63. HMR_7870, EC 2.7.4.14
   dADP + UDP <=> dATP + UMP  (nucleus)
   Genes: CMPK1

64. HMR_7892, EC 2.7.4.6
   ADP + dATP <=> ATP + dADP  (nucleus)
   Genes: NME1-NME2 or NME1 or NME2

65. HMR_8470, EC 2.7.4.14
   CDP + dADP <=> CMP + dATP  (nucleus)
   Genes: CMPK1

66. HMR_7868, EC 2.7.4.14
   GDP + UDP <=> GTP + UMP  (nucleus)
   Genes: CMPK1

67. HMR_7872, EC 2.7.4.14
   dCDP + UDP <=> dCTP + UMP  (nucleus)
   Genes: CMPK1

68. HMR_7891, EC 2.7.4.6
   ADP + dCTP <=> ATP + dCDP  (nucleus)
   Genes: NME1-NME2 or NME1 or NME2

69. HMR_8457, EC 2.7.4.14
   dCDP + UDP <=> dCMP + UTP  (nucleus)
   Genes: CMPK1

70. HMR_8459, EC 2.7.4.14
   ADP + dCDP <=> ATP + dCMP  (nucleus)
   Genes: CMPK1

71. HMR_8460, EC 2.7.4.14
   CDP + dCDP <=> CTP + dCMP  (nucleus)
   Genes: CMPK1

72. HMR_8466, EC 2.7.4.14
   2 CDP <=> CMP + CTP  (nucleus)
   Genes: CMPK1

73. HMR_8462, EC 2.7.4.14
   dCDP + GDP <=> dCMP + GTP  (nucleus)
   Genes: CMPK1

74. HMR_8478, EC 2.7.1.74
   ADP + dCMP + H+ <=> ATP + deoxycytidine  (nucleus)
   Genes: DCK

75. HMR_8479, EC 2.7.1.74
   dCMP + H+ + UDP <=> deoxycytidine + UTP  (nucleus)
   Genes: DCK

76. HMR_7884, EC 2.7.4.6
   ADP + UTP <=> ATP + UDP  (nucleus)
   Genes: NME1-NME2 or NME1 or NME2

77. HMR_8468, EC 2.7.4.14
   CDP + UDP <=> CMP + UTP  (nucleus)
   Genes: CMPK1

78. HMR_8472, EC 2.7.4.14
   CDP + dCDP <=> CMP + dCTP  (nucleus)
   Genes: CMPK1

79. HMR_7876, EC 2.7.4.14
   ADP + UDP <=> ATP + UMP  (nucleus)
   Genes: CMPK1

80. HMR_8458, EC 2.7.4.14
   ADP + CDP <=> ATP + CMP  (nucleus)
   Genes: CMPK1

81. HMR_8464, EC 2.7.4.14
   CDP + GDP <=> CMP + GTP  (nucleus)
   Genes: CMPK1

82. HMR_7875, EC 2.7.4.14
   ADP + UDP <=> ATP + UMP  (mitochondria)
   Genes: CMPK2

83. HMR_7717
   H2O + UMP => Pi + uridine  (mitochondria)
   Genes: NT5C2 or NT5C1A or NT5C3A or NT5C or NT5E or NT5C3B or NT5C1B or NT5M

84. HMR_7878, EC 2.7.4.6
   ADP + dITP <=> ATP + dIDP  (cytosol)
   Genes: NME1-NME2 or NME3 or NME4 or NME5 or NME7 or NME6 or NME1 or NME2

85. HMR_7879, EC 3.6.1.19
   dITP + H2O => dIMP + H+ + PPi  (cytosol)
   Genes: ITPA

86. HMR_7880, EC 3.1.3.-
   dIMP + H2O => deoxyinosine + Pi  (cytosol)
   Genes: NT5C

87. HMR_7881, EC 2.7.4.6
   ADP + dITP <=> ATP + dIDP  (nucleus)
   Genes: NME1-NME2 or NME1 or NME2

88. HMR_7882, EC 2.7.4.6
   ADP + GTP <=> ATP + GDP  (nucleus)
   Genes: NME1-NME2 or NME1 or NME2

89. HMR_7883, EC 2.7.4.6
   ADP + UTP <=> ATP + UDP  (mitochondria)
   Genes: NME1-NME2 or NME3 or NME4 or NME5 or NME7 or AK9 or NME6 or NME1 or NME2

90. HMR_7886, EC 2.7.4.6
   ADP + dTTP <=> ATP + dTDP  (mitochondria)
   Genes: NME1-NME2 or NME3 or NME4 or NME5 or NME7 or AK9 or NME6 or NME1 or NME2

91. HMR_7887, EC 2.7.4.6
   ADP + dTTP <=> ATP + dTDP  (nucleus)
   Genes: NME1-NME2 or NME1 or NME2

92. HMR_7889, EC 2.7.4.6
   ADP + dUTP <=> ATP + dUDP  (nucleus)
   Genes: NME1-NME2 or NME1 or NME2

93. HMR_7890, EC 2.7.4.6
   ADP + dCTP <=> ATP + dCDP  (mitochondria)
   Genes: NME1-NME2 or NME3 or NME4 or NME5 or NME7 or AK9 or NME6 or NME1 or NME2

94. HMR_7893, EC 2.7.4.6
   ADP + ITP <=> ATP + IDP  (nucleus)
   Genes: NME1-NME2 or NME1 or NME2

95. HMR_8083, EC 3.1.4.35
   cGMP + H2O => GMP + H+  (nucleus)
   Genes: PDE4A or PDE8A or PDE6C or PDE4C or ENSG00000112541 or PDE8B or PDE4D or PDE1A or PDE1B or PDE11A or PDE6A or PDE6B or IL18BP or PDE5A or PDE6H or PDE3B or PDE1C or PDE6D or PDE9A or PDE7B or PDE3A or PDE4B or PDE6G or PDE2A or PDE7A

96. HMR_8085, EC 3.1.4.17
   cGMP + H2O => GMP + H+  (Golgi apparatus)
   Genes: PDE4A or PDE8A or PDE6C or PDE4C or ENSG00000112541 or PDE8B or PDE4D or PDE1A or PDE1B or PDE11A or PDE6A or PDE6B or IL18BP or PDE5A or PDE6H or PDE3B or PDE1C or PDE6D or PDE9A or PDE7B or PDE3A or PDE4B or PDE6G or PDE2A or PDE7A

97. HMR_8087, EC 3.1.4.17
   cAMP + H2O => AMP + H+  (Golgi apparatus)
   Genes: PDE4A or PDE8A or PDE6C or PDE4C or ENSG00000112541 or PDE8B or PDE4D or PDE1A or PDE1B or PDE11A or PDE6A or PDE6B or IL18BP or PDE5A or PDE6H or PDE3B or PDE1C or PDE6D or PDE9A or PDE7B or PDE3A or PDE4B or PDE6G or PDE2A or PDE7A

98. HMR_8443, EC 3.6.1.13
   ADP-glucose + H2O => AMP + glucose-1-phosphate + 2 H+  (cytosol)
   Genes: NUDT5 or ADPRM or NUDT9

99. HMR_8444, EC 3.6.1.13
   ADP-mannose + H2O => AMP + 2 H+ + mannose-1-phosphate  (cytosol)
   Genes: NUDT5 or ADPRM or NUDT9

100. HMR_8473, EC 3.5.4.4
   deoxyadenosine + H2O => deoxyinosine + NH3  (extracellular)
   Genes: ADA

101. HMR_8474, EC 3.6.1.5, 3.6.1.6, 3.6.1.42
   ATP + 2 H2O => AMP + 2 H+ + 2 Pi  (extracellular)
   Genes: ENTPD2 or ENTPD1 or ENTPD3 or CANT1 or ENTPD5 or ENTPD8 or ENTPD4 or ENTPD6

102. HMR_8477
   ADP + dCMP + H+ <=> ATP + deoxycytidine  (mitochondria)
   Genes: DCK

103. HMR_8482, EC 1.8.1.9
   H+ + NADPH + oxidized thioredoxin => NADP+ + thioredoxin  (mitochondria)
   Genes: TXNRD2 or TXNRD3 or TXNRD1

104. HMR_8483, EC 3.6.1.23
   dUTP + H2O => dUMP + H+ + PPi  (nucleus)
   Genes: DUT

105. HMR_8485, EC 3.6.1.6
   H2O + UDP => H+ + Pi + UMP  (Golgi apparatus)
   Genes: CANT1 or ENTPD4 or ENTPD6

106. HMR_8486, EC 2.4.2.1
   adenosine + Pi <=> adenine + ribose-1-phosphate  (cytosol)
   Genes: PNP

107. HMR_8487, EC 3.1.3.5
   H2O + UMP => Pi + uridine  (extracellular)
   Genes: NT5C3A or NT5E

108. HMR_8488, EC 3.6.1.19
   H2O + XTP => H+ + PPi + xanthosine-5-phosphate  (cytosol)
   Genes: ITPA

109. HMR_8489, EC 3.6.1.19
   H2O + ITP => H+ + IMP + PPi  (cytosol)
   Genes: ITPA

110. HMR_4640, EC 2.7.4.4, 2.7.4.9
   ATP + dUMP => ADP + dUDP  (mitochondria)
   Genes: DTYMK
   Evidence: PMID 13363863

111. HMR_6625, EC 2.7.1.21
   ATP + deoxyuridine => ADP + dUMP + H+  (mitochondria)
   Genes: TK2

112. HMR_6626, EC 3.1.3.-
   dUMP + H2O => deoxyuridine + Pi  (mitochondria)
   Genes: NT5C or NT5M

Genes: DUT, ITPA, CMPK1, DTYMK, ENTPD1, ENTPD3, ENTPD8, CMPK2, TK1, ADK, DCK, ENTPD2, DNM2, DNM1L, EEF1A2, DNM1, EFL1, EEF1A1, GFM2, EEF2, GFM1, CANT1, TUFM, ENTPD5, ENTPD4, ENTPD6, DNM3, UCK1, UCK2, UCKL1, PAPSS1, PAPSS2, TK2, DCTD, DCTPP1, DGUOK, ADA, UPP2, UPP1, GART, NT5C, NT5M, REV3L, POLA2, POLQ, POLD1, POLB, POLD3, POLE2, POLI, POLA1, POLD2, RFC5, TENT4A, POLE4, POLK, POLM, POLN, MYBBP1A, POLG, POLE3, POLL, POLH, POLD4, POLE, POLG2, POLR2J, POLR3B, RIPOR1, POLR2B, POLR3E, POLR1H, POLR1A, TUT7, PAPOLA, POLR2E, POLRMT, POLR2F, POLR2C, POLR2I, MTPAP, POLR3G, PAPOLG, POLR3GL, POLR1B, POLR3F, TUT4, POLR1E, POLR2D, POLR2K, POLR3A, TUT1, POLR3K, POLR2H, TENT2, POLR2G, POLR3D, POLR1C, REG3A, POLR2L, NQO1, ENSG00000181222, POLR3C, ENSG00000186184, PAPOLB, PNPT1, RAD1, ENSG00000164053, RAD9A, TREX2, NT5C2, NT5C1A, NT5C3A, NT5E, NT5C3B, NT5C1B, AK5, AK3, NME1-NME2, NME3, NME4, NME5, NME7, NME6, NME1, NME2, AK9, PDE4A, PDE8A, PDE6C, PDE4C, ENSG00000112541, PDE8B, PDE4D, PDE1A, PDE1B, PDE11A, PDE6A, PDE6B, IL18BP, PDE5A, PDE6H, PDE3B, PDE1C, PDE6D, PDE9A, PDE7B, PDE3A, PDE4B, PDE6G, PDE2A, PDE7A, NUDT5, ADPRM, NUDT9, TXNRD2, TXNRD3, TXNRD1, PNP

Subsystem: Nucleotide metabolism